# Lysine degradation - Brevundimonas sp. GW460-12-10-14-LB2
KEGG pathway brg00310
Organism: Brevundimonas sp. GW460-12-10-14-LB2 (Prokaryotes > Bacteria > Alphaproteobacteria > Brevundimonas)
Projected from a reference pathway through KEGG orthologs, so not all of it need apply to this organism.
Class: Metabolism > Amino acid metabolism

## Reactions
- 5-Oxopentanoate <=> Glutarate. 5-Oxopentanoate + NAD+ + H2O <=> Glutarate + NADH + H+ (R02401, EC 1.2.1.20). Catalysed by succinate-semialdehyde dehydrogenase / glutarate-semialdehyde dehydrogenase: gabD (A4249_14765), A4249_12770.
- Crotonoyl-CoA => (S)-3-Hydroxybutanoyl-CoA. (S)-3-Hydroxybutanoyl-CoA <=> Crotonoyl-CoA + H2O (R03026, EC 4.2.1.17). Catalysed by 3-hydroxyacyl-CoA dehydrogenase / enoyl-CoA hydratase / 3-hydroxybutyryl-CoA epimerase: A4249_12615.
- (S)-3-Hydroxybutanoyl-CoA <=> Acetoacetyl-CoA. (S)-3-Hydroxybutanoyl-CoA + NAD+ <=> Acetoacetyl-CoA + NADH + H+ (R01975, EC 1.1.1.35). Catalysed by 3-hydroxyacyl-CoA dehydrogenase / enoyl-CoA hydratase / 3-hydroxybutyryl-CoA epimerase: A4249_12615.
- Acetoacetyl-CoA => Acetyl-CoA. 2 Acetyl-CoA <=> CoA + Acetoacetyl-CoA (R00238, EC 2.3.1.16, 2.3.1.9). Catalysed by acetyl-CoA C-acetyltransferase: A4249_10475, A4249_12610, A4249_11170, A4249_14645.
- 2-Oxoadipate => (R)-2-Hydroxyglutarate. 2-Oxoadipate + Oxygen <=> (R)-2-Hydroxyglutarate + CO2 (R13011, EC 1.13.11.93). Catalysed by 2-oxoadipate dioxygenase/decarboxylase: A4249_01740.
- [Dihydrolipoyllysine-residue succinyltransferase] S-glutaryldihydrolipoyllysine => Glutaryl-CoA. Glutaryl-CoA + Enzyme N6-(dihydrolipoyl)lysine <=> CoA + [Dihydrolipoyllysine-residue succinyltransferase] S-glutaryldihydrolipoyllysine (R02571, EC 2.3.1.61). Catalysed by 2-oxoglutarate dehydrogenase E2 component (dihydrolipoamide succinyltransferase): A4249_14440.
- Enzyme N6-(dihydrolipoyl)lysine => Enzyme N6-(lipoyl)lysine. Enzyme N6-(dihydrolipoyl)lysine + NAD+ <=> Enzyme N6-(lipoyl)lysine + NADH + H+ (R07618, EC 1.8.1.4). Catalysed by dihydrolipoyl dehydrogenase: A4249_12120, A4249_03095, A4249_13190, A4249_04955.
- D-Lysine <=> 6-Amino-2-oxohexanoate. D-Lysine + 2-Oxo acid <=> 6-Amino-2-oxohexanoate + D-Amino acid (R02851, EC 2.6.1.21). Catalysed by D-alanine transaminase: A4249_04830.
